Metabolic pathways - Ectopseudomonas chengduensis (part 8 of 8)
KEGG pathway pche01100
Organism: Ectopseudomonas chengduensis (Prokaryotes > Bacteria > other Gammaproteobacteria > Ectopseudomonas)
Projected from a reference pathway through KEGG orthologs, so not all of it need apply to this organism.

## Further reactions
  3-(Methylthio)propanoate <=> 1,2-Dihydroxy-5-(methylthio)pent-1-en-3-one. 1,2-Dihydroxy-5-(methylthio)pent-1-en-3-one + Oxygen <=> 3-(Methylthio)propanoate + Formate + CO (R07363, EC 1.13.11.53). Catalysed by 1,2-dihydroxy-3-keto-5-methylthiopentene dioxygenase: QYM18_22230.
  1-Aminocyclopropane-1-carboxylate <=> 2-Oxobutanoate. 1-Aminocyclopropane-1-carboxylate + H2O <=> 2-Oxobutanoate + Ammonia (R00997, EC 3.5.99.7). Catalysed by 1-aminocyclopropane-1-carboxylate deaminase: QYM18_23300.
  Ethanolamine <=> Acetaldehyde. Ethanolamine <=> Acetaldehyde + Ammonia (R00749, EC 4.3.1.7). Catalysed by ethanolamine ammonia-lyase large subunit: QYM18_17735; ethanolamine ammonia-lyase small subunit: eutC (QYM18_17730).
  CDP-diacylglycerol <=> Phosphatidylglycerophosphate. CDP-diacylglycerol + sn-Glycerol 3-phosphate <=> CMP + Phosphatidylglycerophosphate (R01801, EC 2.7.8.5). Catalysed by CDP-diacylglycerol---glycerol-3-phosphate 3-phosphatidyltransferase: QYM18_07735, pgsA (QYM18_18995).
  Phosphatidylglycerophosphate <=> Phosphatidylglycerol. Phosphatidylglycerophosphate + H2O <=> Phosphatidylglycerol + Orthophosphate (R02029, EC 3.1.3.27). Catalysed by phosphatidylglycerophosphatase A: QYM18_04095, QYM18_21505.
  Cardiolipin <=> Phosphatidylglycerol. 2 Phosphatidylglycerol <=> Cardiolipin + Glycerol (R07390, EC 2.7.8.-). Catalysed by cardiolipin synthase A/B: cls (QYM18_07365), QYM18_13380, clsB (QYM18_20300).
  Cardiolipin <=> Phosphatidylglycerol. Phosphatidylglycerol + Phosphatidylethanolamine <=> Cardiolipin + Ethanolamine (R11062, EC 2.7.8.-). Catalysed by cardiolipin synthase C: QYM18_21085.
  D-Glucose 6-phosphate <=> D-Glucose. ATP + D-Glucose <=> ADP + D-Glucose 6-phosphate (R00299, EC 2.7.1.2). Catalysed by glucokinase: QYM18_24090.
  D-Glucose 6-phosphate <=> D-Fructose 6-phosphate (R00771, EC 5.3.1.9). Catalysed by glucose-6-phosphate isomerase: pgi.
  Glutathione <=> Cys-Gly. Glutathione + H2O <=> Cys-Gly + L-Glutamate (R00494, EC 3.4.19.13). Catalysed by gamma-glutamyltranspeptidase / glutathione hydrolase: ggt (QYM18_05530).
  Cys-Gly <=> Glycine + L-Cysteine. Cys-Gly + H2O <=> L-Cysteine + Glycine (R00899, EC 3.4.11.1, 3.4.11.2). Catalysed by leucyl aminopeptidase: QYM18_01915; aminopeptidase N: pepN (QYM18_23260).
  Glutathione <=> (5-L-Glutamyl)-L-amino acid. Glutathione + L-Amino acid <=> Cys-Gly + (5-L-Glutamyl)-L-amino acid (R01262, EC 2.3.2.2). Catalysed by gamma-glutamyltranspeptidase / glutathione hydrolase: ggt.
  Glutathione <=> R-S-Glutathione. RX + Glutathione <=> Halide + R-S-Glutathione (R03522, EC 2.5.1.18). Catalysed by glutathione S-transferase: QYM18_00680, QYM18_01725, QYM18_12505, QYM18_14370, QYM18_17805, QYM18_22075.
  R-S-Glutathione <=> R-S-Cysteinylglycine. R-S-Glutathione + H2O <=> R-S-Cysteinylglycine + L-Glutamate (R03916, EC 2.3.2.2). Catalysed by gamma-glutamyltranspeptidase / glutathione hydrolase: ggt.
  R-S-Cysteinylglycine <=> S-Substituted L-cysteine. R-S-Cysteinylglycine + H2O <=> S-Substituted L-cysteine + Glycine (R04951, EC 3.4.11.1, 3.4.11.2). Catalysed by leucyl aminopeptidase: QYM18_01915; aminopeptidase N: pepN.
  Glutathione disulfide <=> Glutathione. 2 Glutathione + NADP+ <=> Glutathione disulfide + NADPH + H+ (R00115, EC 1.8.1.7). Catalysed by glutathione reductase (NADPH): gorA (QYM18_20425).
  Glutathione disulfide <=> Glutathione. Hydrogen peroxide + 2 Glutathione <=> Glutathione disulfide + 2 H2O (R00274, EC 1.11.1.9). Catalysed by glutathione peroxidase: QYM18_02740, QYM18_16785, QYM18_22100.
  Nitroalkane <=> Nitrite. Ethylnitronate + Oxygen + Reduced FMN <=> Acetaldehyde + Nitrite + FMN + H2O (R00025, EC 1.13.12.16). Catalysed by nitronate monooxygenase: QYM18_04550, QYM18_10470.
  Peptide <=> L-Proline. Peptide + H2O <=> L-Proline + Peptide (R00135, EC 3.4.11.5). Catalysed by proline iminopeptidase: pip (QYM18_10195).
  4-Hydroxy-2-oxoglutarate <=> Glyoxylate. 4-Hydroxy-2-oxoglutarate <=> Pyruvate + Glyoxylate (R00470, EC 4.1.3.42). Catalysed by 2-dehydro-3-deoxyphosphogluconate aldolase / (4S)-4-hydroxy-2-oxoglutarate aldolase: QYM18_00185.
  L-Asparagine <=> L-Aspartate. L-Asparagine + H2O <=> L-Aspartate + Ammonia (R00485, EC 3.5.1.1). Catalysed by L-asparaginase: QYM18_08280.
  Formamide <=> Ammonia. Formamide + H2O <=> Formate + Ammonia (R00524, EC 3.5.1.49). Catalysed by formamidase: QYM18_11785.
  L-Asparagine <=> L-Aspartate. ATP + L-Aspartate + L-Glutamine + H2O <=> AMP + Diphosphate + L-Asparagine + L-Glutamate (R00578, EC 6.3.5.4). Catalysed by asparagine synthase (glutamine-hydrolysing): QYM18_23395.
  ITP <=> IMP. ITP + H2O <=> IMP + Diphosphate (R00720, EC 3.6.1.66). Catalysed by XTP/dITP diphosphohydrolase: rdgB; nucleoside triphosphate diphosphatase: mazG.
  ITP <=> IDP. ATP + IDP <=> ADP + ITP (R00722, EC 2.7.4.6). Catalysed by nucleoside-diphosphate kinase: ndk.
  Ethanol <=> Acetaldehyde. Ethanol + NADP+ <=> Acetaldehyde + NADPH + H+ (R00746, EC 1.1.1.2). Catalysed by alcohol/geraniol dehydrogenase (NADP+): QYM18_03415.
  Ethanol <=> Acetaldehyde. Ethanol + NAD+ <=> Acetaldehyde + NADH + H+ (R00754, EC 1.1.1.1). Catalysed by alcohol dehydrogenase: QYM18_08780; S-(hydroxymethyl)glutathione dehydrogenase / alcohol dehydrogenase: QYM18_23750; alcohol dehydrogenase, propanol-preferring: adhP.
  Mannitol <=> D-Fructose. Mannitol + NAD+ <=> D-Fructose + NADH + H+ (R00868, EC 1.1.1.67). Catalysed by mannitol 2-dehydrogenase: QYM18_07015.
  ADP-ribose <=> D-Ribose 5-phosphate. ADP-ribose + H2O <=> AMP + D-Ribose 5-phosphate (R01054, EC 3.6.1.13, 3.6.1.-). Catalysed by ADP-ribose diphosphatase: QYM18_10680; ADP compounds hydrolase: nudE (QYM18_09715).
  2-Oxosuccinamate <=> Oxaloacetate. 2-Oxosuccinamate + H2O <=> Oxaloacetate + Ammonia (R00348, EC 3.5.1.3). Catalysed by omega-amidase: QYM18_01745.
  Acyl-[acyl-carrier protein] <=> trans-2,3-Dehydroacyl-[acyl-carrier protein]. Acyl-[acyl-carrier protein] + NADP+ <=> trans-2,3-Dehydroacyl-[acyl-carrier protein] + NADPH + H+ (R01404, EC 1.3.1.10). Catalysed by enoyl-[acyl-carrier protein] reductase I: fabI.
  5-Methylcytosine <=> Thymine. 5-Methylcytosine + H2O <=> Thymine + Ammonia (R01411, EC 3.5.4.1). Catalysed by cytosine/creatinine deaminase: codA.
  Cob(I)alamin <=> Cobamide coenzyme. ATP + Cob(I)alamin <=> Triphosphate + Cobamide coenzyme (R01492, EC 2.5.1.17). Catalysed by cob(I)alamin adenosyltransferase: QYM18_12515; cob(I)alamin adenosyltransferase: cobO.
  2-Amino-2-deoxy-D-gluconate <=> 2-Dehydro-3-deoxy-D-gluconate. 2-Amino-2-deoxy-D-gluconate <=> 2-Dehydro-3-deoxy-D-gluconate + Ammonia (R01544, EC 4.3.1.9). Catalysed by glucosaminate ammonia-lyase: trxB (QYM18_12725).
  Deoxycytidine <=> dCMP. dCMP + H2O <=> Deoxycytidine + Orthophosphate (R01664, EC 3.1.3.5). Catalysed by 5'-nucleotidase: QYM18_20700; 5'/3'-nucleotidase: surE; 5'-nucleotidase / UDP-sugar diphosphatase: QYM18_12840.
  Pyridoxal <=> Pyridoxamine. Pyridoxamine + H2O + Oxygen <=> Pyridoxal + Ammonia + Hydrogen peroxide (R01710, EC 1.4.3.5). Catalysed by pyridoxamine 5'-phosphate oxidase: pdxH.
  Pyridoxal <=> Pyridoxine. Pyridoxine + Oxygen <=> Pyridoxal + Hydrogen peroxide (R01711, EC 1.4.3.5). Catalysed by pyridoxamine 5'-phosphate oxidase: pdxH.
  (R)-S-Lactoylglutathione <=> (R)-Lactate. (R)-S-Lactoylglutathione + H2O <=> Glutathione + (R)-Lactate (R01736, EC 3.1.2.6). Catalysed by hydroxyacylglutathione hydrolase: QYM18_02790, gloB (QYM18_21040).
  O-Acetyl-L-homoserine <=> L-Homoserine. Acetyl-CoA + L-Homoserine <=> CoA + O-Acetyl-L-homoserine (R01776, EC 2.3.1.31). Catalysed by homoserine O-acetyltransferase/O-succinyltransferase: QYM18_05340.
  Quinate <=> 3-Dehydroquinate. Quinate + NAD+ <=> 3-Dehydroquinate + NADH + H+ (R01872, EC 1.1.1.24). Catalysed by quinate/shikimate dehydrogenase (NAD+): QYM18_03825.
  Nicotinamide-beta-riboside <=> Nicotinamide D-ribonucleotide. Nicotinamide D-ribonucleotide + H2O <=> Nicotinamide-beta-riboside + Orthophosphate (R02323, EC 3.1.3.5). Catalysed by 5'-nucleotidase: QYM18_20700; 5'/3'-nucleotidase: surE; 5'-nucleotidase / UDP-sugar diphosphatase: QYM18_12840.
  Nicotinamide D-ribonucleotide <=> NAD+. NAD+ + H2O <=> AMP + Nicotinamide D-ribonucleotide (R00103, EC 3.6.1.22, 3.6.1.9). Catalysed by NAD+ diphosphatase: nudC; nucleoside triphosphate diphosphatase: mazG.
  Nicotinamide D-ribonucleotide <=> NAD+. ATP + Nicotinamide D-ribonucleotide <=> Diphosphate + NAD+ (R00137, EC 2.7.7.1, 2.7.7.18). Catalysed by nicotinate-nucleotide adenylyltransferase: nadD; HTH-type transcriptional regulator, transcriptional repressor of NAD biosynthesis genes: QYM18_15540.
  Nicotinamide D-ribonucleotide <=> Nicotinate D-ribonucleotide. Nicotinamide D-ribonucleotide + H2O <=> Nicotinate D-ribonucleotide + Ammonia (R02322, EC 3.5.1.42). Catalysed by nicotinamide-nucleotide amidase: QYM18_20255, QYM18_23690.
  Nicotinamide-beta-riboside <=> Nicotinamide D-ribonucleotide. ATP + Nicotinamide-beta-riboside <=> ADP + Nicotinamide D-ribonucleotide (R02324, EC 2.7.1.22). Catalysed by HTH-type transcriptional regulator, transcriptional repressor of NAD biosynthesis genes: QYM18_15540.
  Deoxyuridine <=> dUMP. dUMP + H2O <=> Deoxyuridine + Orthophosphate (R02102, EC 3.1.3.5). Catalysed by 5'-nucleotidase: QYM18_20700; 5'/3'-nucleotidase: surE; 5'-nucleotidase / UDP-sugar diphosphatase: QYM18_12840.
  (R)-S-Lactoylglutathione <=> Methylglyoxal. (R)-S-Lactoylglutathione <=> Glutathione + Methylglyoxal (R02530, EC 4.4.1.5). Catalysed by lactoylglutathione lyase: gloA (QYM18_05670), gloA (QYM18_14675).
  beta-D-Fructose 6-phosphate <=> alpha-D-Glucose 6-phosphate. alpha-D-Glucose 6-phosphate <=> beta-D-Fructose 6-phosphate (R02740, EC 5.3.1.9). Catalysed by glucose-6-phosphate isomerase: pgi.
  3-Oxoacyl-[acyl-carrier protein] <=> (3R)-3-Hydroxyacyl-[acyl-carrier protein]. (3R)-3-Hydroxyacyl-[acyl-carrier protein] + NADP+ <=> 3-Oxoacyl-[acyl-carrier protein] + NADPH + H+ (R02767, EC 1.1.1.100). Catalysed by 3-oxoacyl-[acyl-carrier protein] reductase: QYM18_02965, QYM18_11470, fabG.
  (3R)-3-Hydroxyacyl-[acyl-carrier protein] <=> trans-2,3-Dehydroacyl-[acyl-carrier protein]. (3R)-3-Hydroxyacyl-[acyl-carrier protein] <=> trans-2,3-Dehydroacyl-[acyl-carrier protein] + H2O (R10208, EC 4.2.1.59). Catalysed by 3-hydroxyacyl-[acyl-carrier protein] dehydratase / trans-2-decenoyl-[acyl-carrier protein] isomerase: fabA; 3-hydroxyacyl-[acyl-carrier-protein] dehydratase: fabZ.
  UDP-N-acetylmuramoyl-L-alanine <=> UDP-N-acetylmuramoyl-L-alanyl-D-glutamate. ATP + UDP-N-acetylmuramoyl-L-alanine + D-Glutamate <=> ADP + Orthophosphate + UDP-N-acetylmuramoyl-L-alanyl-D-glutamate (R02783, EC 6.3.2.9). Catalysed by UDP-N-acetylmuramoylalanine--D-glutamate ligase: murD (QYM18_12440).
  UDP-N-acetylmuramoyl-L-alanyl-gamma-D-glutamyl-L-lysine <=> UDPMurNAc(oyl-L-Ala-D-gamma-Glu-L-Lys-D-Ala-D-Ala). ATP + UDP-N-acetylmuramoyl-L-alanyl-gamma-D-glutamyl-L-lysine + D-Alanyl-D-alanine <=> ADP + Orthophosphate + UDPMurNAc(oyl-L-Ala-D-gamma-Glu-L-Lys-D-Ala-D-Ala) (R04573, EC 6.3.2.10). Catalysed by UDP-N-acetylmuramoyl-tripeptide--D-alanyl-D-alanine ligase: murF.
  UDPMurNAc(oyl-L-Ala-D-gamma-Glu-L-Lys-D-Ala-D-Ala) <=> MurAc(oyl-L-Ala-D-gamma-Glu-L-Lys-D-Ala-D-Ala)-diphospho-undecaprenol. UDPMurNAc(oyl-L-Ala-D-gamma-Glu-L-Lys-D-Ala-D-Ala) + di-trans,poly-cis-Undecaprenyl phosphate <=> UMP + MurAc(oyl-L-Ala-D-gamma-Glu-L-Lys-D-Ala-D-Ala)-diphospho-undecaprenol (R05629, EC 2.7.8.13). Catalysed by phospho-N-acetylmuramoyl-pentapeptide-transferase: mraY.
  MurAc(oyl-L-Ala-D-gamma-Glu-L-Lys-D-Ala-D-Ala)-diphospho-undecaprenol <=> Undecaprenyl-diphospho-N-acetylmuramoyl-(N-acetylglucosamine)-L-alanyl-gamma-D-glutamyl-L-lysyl-D-alanyl-D-alanine. MurAc(oyl-L-Ala-D-gamma-Glu-L-Lys-D-Ala-D-Ala)-diphospho-undecaprenol + UDP-N-acetyl-alpha-D-glucosamine <=> Undecaprenyl-diphospho-N-acetylmuramoyl-(N-acetylglucosamine)-L-alanyl-gamma-D-glutamyl-L-lysyl-D-alanyl-D-alanine + UDP (R05662, EC 2.4.1.227). Catalysed by UDP-N-acetylglucosamine--N-acetylmuramyl-(pentapeptide) pyrophosphoryl-undecaprenol N-acetylglucosamine transferase: murG.
  XTP <=> Xanthosine 5'-phosphate. XTP + H2O <=> Xanthosine 5'-phosphate + Diphosphate (R02720, EC 3.6.1.66). Catalysed by XTP/dITP diphosphohydrolase: rdgB.
  Pantetheine <=> Pantetheine 4'-phosphate. ATP + Pantetheine <=> ADP + Pantetheine 4'-phosphate (R02971, EC 2.7.1.33). Catalysed by type III pantothenate kinase: QYM18_04475.
  UDP-N-acetylmuramoyl-L-alanine <=> UDP-N-acetylmuramate. ATP + UDP-N-acetylmuramate + L-Alanine <=> ADP + Orthophosphate + UDP-N-acetylmuramoyl-L-alanine (R03193, EC 6.3.2.8). Catalysed by UDP-N-acetylmuramate--alanine ligase: murC (QYM18_12455).
  2-Carboxy-2,5-dihydro-5-oxofuran-2-acetate <=> 3-Carboxy-cis,cis-muconate (R03307, EC 5.5.1.2). Catalysed by 3-carboxy-cis,cis-muconate cycloisomerase: QYM18_03925.
  3-Carboxy-cis,cis-muconate <=> 3,4-Dihydroxybenzoate. 3,4-Dihydroxybenzoate + Oxygen <=> 3-Carboxy-cis,cis-muconate (R01631, EC 1.13.11.3). Catalysed by protocatechuate 3,4-dioxygenase, alpha subunit: pcaG (QYM18_04015); protocatechuate 3,4-dioxygenase, beta subunit: pcaH (QYM18_04020), QYM18_10005.
  1-(1-Alkenyl)-sn-glycero-3-phosphoethanolamine <=> sn-Glycero-3-phosphoethanolamine. 1-(1-Alkenyl)-sn-glycero-3-phosphoethanolamine + H2O <=> Aldehyde + sn-Glycero-3-phosphoethanolamine (R03415, EC 3.3.2.2). Catalysed by alkenylglycerophosphocholine hydrolase: QYM18_15140.
  2-Carboxy-2,5-dihydro-5-oxofuran-2-acetate <=> 2-Oxo-2,3-dihydrofuran-5-acetate. 2-Carboxy-2,5-dihydro-5-oxofuran-2-acetate <=> 2-Oxo-2,3-dihydrofuran-5-acetate + CO2 (R03470, EC 4.1.1.44). Catalysed by 4-carboxymuconolactone decarboxylase: pcaC (QYM18_03915), QYM18_12050.
  3'-AMP <=> Adenosine. 3'-AMP + H2O <=> Adenosine + Orthophosphate (R01562, EC 3.1.3.6). Catalysed by 5'/3'-nucleotidase: surE.
  3'-UMP <=> Uridine. 3'-UMP + H2O <=> Uridine + Orthophosphate (R01877, EC 3.1.3.6). Catalysed by 5'/3'-nucleotidase: surE.
  Cyanate <=> Carbamate. Cyanate + H+ + HCO3- <=> CO2 + Carbamate (R03546, EC 4.2.1.104). Catalysed by cyanate lyase: cynS (QYM18_10410).
  Carbamate <=> Carbamoyl phosphate. ATP + Carbamate <=> ADP + Carbamoyl phosphate (R01395, EC 2.7.2.2, 6.3.5.5). Catalysed by carbamate kinase: arcC; carbamoyl-phosphate synthase large subunit: carB; carbamoyl-phosphate synthase small subunit: carA.
  Hydrogen selenide <=> Selenophosphoric acid. ATP + Hydrogen selenide + H2O <=> AMP + Selenophosphoric acid + Orthophosphate (R03595, EC 2.7.9.3). Catalysed by selenide, water dikinase: selD (QYM18_18565).
  Glutaminyl-tRNA <=> L-Glutamine. ATP + L-Glutamine + tRNA(Gln) <=> AMP + Diphosphate + Glutaminyl-tRNA (R03652, EC 6.1.1.18). Catalysed by glutaminyl-tRNA synthetase: QYM18_18325.
  Phylloquinone <=> Phylloquinol. Phylloquinone + NADH + H+ <=> Phylloquinol + NAD+ (R03816, EC 1.6.5.2). Catalysed by NAD(P)H dehydrogenase (quinone): QYM18_16405; NAD(P)H dehydrogenase (quinone): wrbA.
  Glutaminyl-tRNA <=> L-Glutamyl-tRNA(Gln). Glutaminyl-tRNA + L-Glutamate + Orthophosphate + ADP <=> L-Glutamyl-tRNA(Gln) + L-Glutamine + ATP + H2O (R03905, EC 6.3.5.7). Catalysed by aspartyl-tRNA(Asn)/glutamyl-tRNA(Gln) amidotransferase subunit A: gatA (QYM18_12070); aspartyl-tRNA(Asn)/glutamyl-tRNA(Gln) amidotransferase subunit B: gatB (QYM18_12065); aspartyl-tRNA(Asn)/glutamyl-tRNA(Gln) amidotransferase subunit C: gatC (QYM18_12075).
  3'-CMP <=> Cytidine. 3'-CMP + H2O <=> Cytidine + Orthophosphate (R02370, EC 3.1.3.6). Catalysed by 5'/3'-nucleotidase: surE.
  2-Hydroxyglutarate <=> 2-Hydroxyglutaryl-CoA. Acetyl-CoA + 2-Hydroxyglutarate <=> Acetate + 2-Hydroxyglutaryl-CoA (R04000, EC 2.8.3.12). Catalysed by glutaconate CoA-transferase, subunit A: QYM18_03940; glutaconate CoA-transferase, subunit B: QYM18_03935.
  3-Hydroxyisovaleryl-CoA <=> 3-Methylcrotonyl-CoA. 3-Hydroxyisovaleryl-CoA <=> 3-Methylcrotonyl-CoA + H2O (R04137, EC 4.2.1.17). Catalysed by 3-hydroxyacyl-CoA dehydrogenase / enoyl-CoA hydratase / 3-hydroxybutyryl-CoA epimerase: QYM18_18225; 3-hydroxyacyl-CoA dehydrogenase / enoyl-CoA hydratase / 3-hydroxybutyryl-CoA epimerase / enoyl-CoA isomerase: fadB.
  (2S,3S)-3-Hydroxy-2-methylbutanoyl-CoA <=> 2-Methylacetoacetyl-CoA. (2S,3S)-3-Hydroxy-2-methylbutanoyl-CoA + NAD+ <=> 2-Methylacetoacetyl-CoA + NADH + H+ (R04203, EC 1.1.1.35). Catalysed by 3-hydroxyacyl-CoA dehydrogenase / enoyl-CoA hydratase / 3-hydroxybutyryl-CoA epimerase: QYM18_18225; 3-hydroxyacyl-CoA dehydrogenase / enoyl-CoA hydratase / 3-hydroxybutyryl-CoA epimerase / enoyl-CoA isomerase: fadB.
  (2S,3S)-3-Hydroxy-2-methylbutanoyl-CoA <=> 2-Methylbut-2-enoyl-CoA. (2S,3S)-3-Hydroxy-2-methylbutanoyl-CoA <=> 2-Methylbut-2-enoyl-CoA + H2O (R04204, EC 4.2.1.17). Catalysed by 3-hydroxyacyl-CoA dehydrogenase / enoyl-CoA hydratase / 3-hydroxybutyryl-CoA epimerase: QYM18_18225; 3-hydroxyacyl-CoA dehydrogenase / enoyl-CoA hydratase / 3-hydroxybutyryl-CoA epimerase / enoyl-CoA isomerase: fadB.
  2-Methylbut-2-enoyl-CoA <=> (S)-2-Methylbutanoyl-CoA. (S)-2-Methylbutanoyl-CoA + Acceptor <=> 2-Methylbut-2-enoyl-CoA + Reduced acceptor (R03172, EC 1.3.8.1, 1.3.8.7). Catalysed by butyryl-CoA dehydrogenase: QYM18_21190; acyl-CoA dehydrogenase: QYM18_00110, QYM18_10635, QYM18_17990, QYM18_18645.
  3-(3-Hydroxyphenyl)propanoic acid <=> 3-(2,3-Dihydroxyphenyl)propanoate. 3-(3-Hydroxyphenyl)propanoic acid + Oxygen + NADH + H+ <=> 3-(2,3-Dihydroxyphenyl)propanoate + H2O + NAD+ (R06786, EC 1.14.13.127). Catalysed by 3-(3-hydroxy-phenyl)propionate hydroxylase: QYM18_17950.
  Selenohomocysteine <=> L-Selenomethionine. Selenohomocysteine + 5-Methyltetrahydropteroyltri-L-glutamate <=> L-Selenomethionine + Tetrahydropteroyltri-L-glutamate (R09365, EC 2.1.1.13, 2.1.1.14). Catalysed by 5-methyltetrahydrofolate--homocysteine methyltransferase: metH; 5-methyltetrahydropteroyltriglutamate--homocysteine methyltransferase: metE.
  L-Selenomethionine <=> Selenomethionyl-tRNA(Met). ATP + L-Selenomethionine + tRNA(Met) <=> AMP + Diphosphate + Selenomethionyl-tRNA(Met) (R04773, EC 6.1.1.10). Catalysed by methionyl-tRNA synthetase: metG (QYM18_14725).
  Guanosine 3'-phosphate <=> Guanosine. Guanosine 3'-phosphate + H2O <=> Guanosine + Orthophosphate (R02148, EC 3.1.3.6). Catalysed by 5'/3'-nucleotidase: surE.
  Ethanol <=> Acetaldehyde. Ethanol + 2 Ferricytochrome c <=> 2 Ferrocytochrome c + Acetaldehyde + 2 H+ (R05198, EC 1.1.2.8). Catalysed by alcohol dehydrogenase (cytochrome c): QYM18_21825, exaA (QYM18_21855).
  trans-3-Chloroallyl aldehyde <=> trans-3-Chloro-2-propene-1-ol. trans-3-Chloro-2-propene-1-ol + NAD+ <=> trans-3-Chloroallyl aldehyde + NADH + H+ (R05233, EC 1.1.1.1). Catalysed by alcohol dehydrogenase: QYM18_08780; S-(hydroxymethyl)glutathione dehydrogenase / alcohol dehydrogenase: QYM18_23750; alcohol dehydrogenase, propanol-preferring: adhP.
  cis-3-Chloroallyl aldehyde <=> cis-3-Chloro-2-propene-1-ol. cis-3-Chloro-2-propene-1-ol + NAD+ <=> cis-3-Chloroallyl aldehyde + NADH + H+ (R05234, EC 1.1.1.1). Catalysed by alcohol dehydrogenase: QYM18_08780; S-(hydroxymethyl)glutathione dehydrogenase / alcohol dehydrogenase: QYM18_23750; alcohol dehydrogenase, propanol-preferring: adhP.
  Chloroacetaldehyde <=> 2-Chloroethanol. 2-Chloroethanol + 2 Ferricytochrome c <=> Chloroacetaldehyde + 2 Ferrocytochrome c + 2 H+ (R05285, EC 1.1.2.8). Catalysed by alcohol dehydrogenase (cytochrome c): QYM18_21825, exaA.
  Chloroacetic acid <=> Glycolate. Chloroacetic acid + H2O <=> Glycolate + Hydrochloric acid (R05287, EC 3.8.1.2). Catalysed by 2-haloacid dehalogenase: QYM18_00560.
  D-Galactarate <=> 5-Dehydro-4-deoxy-D-glucarate. D-Galactarate <=> 5-Dehydro-4-deoxy-D-glucarate + H2O (R05608, EC 4.2.1.42). Catalysed by galactarate dehydratase: garD (QYM18_13730); L-talarate/galactarate dehydratase: QYM18_13685.
  Cobalt-precorrin 3 <=> Cobalt-precorrin 4. Cobalt-precorrin 3 + S-Adenosyl-L-methionine <=> Cobalt-precorrin 4 + S-Adenosyl-L-homocysteine (R05809, EC 2.1.1.131). Catalysed by cobalt-precorrin 5A hydrolase / cobalt-factor III methyltransferase / precorrin-3B C17-methyltransferase: cobJ.
  L-Allothreonine <=> Glycine. L-Allothreonine <=> Glycine + Acetaldehyde (R06171, EC 4.1.2.48). Catalysed by threonine aldolase: QYM18_05240, ltaE.
  2-Fluorobenzoate <=> 2-Fluorocyclohexadiene-cis,cis-1,2-diol-1-carboxylate. 2-Fluorobenzoate + NADH + H+ + Oxygen <=> 2-Fluorocyclohexadiene-cis,cis-1,2-diol-1-carboxylate + NAD+ (R08100, EC 1.14.12.10). Catalysed by benzoate/toluate 1,2-dioxygenase subunit alpha: benA; benzoate/toluate 1,2-dioxygenase subunit beta: benB; benzoate/toluate 1,2-dioxygenase reductase component: benC.
  3-Fluorobenzoate <=> 5-Fluorocyclohexadiene-cis,cis-1,2-diol-1-carboxylate. 3-Fluorobenzoate + NADH + H+ + Oxygen <=> 5-Fluorocyclohexadiene-cis,cis-1,2-diol-1-carboxylate + NAD+ (R08109, EC 1.14.12.10). Catalysed by benzoate/toluate 1,2-dioxygenase subunit alpha: benA; benzoate/toluate 1,2-dioxygenase subunit beta: benB; benzoate/toluate 1,2-dioxygenase reductase component: benC.
  5-Fluorocyclohexadiene-cis,cis-1,2-diol-1-carboxylate <=> 4-Fluorocatechol. 5-Fluorocyclohexadiene-cis,cis-1,2-diol-1-carboxylate + NAD+ <=> 4-Fluorocatechol + NADH + CO2 + H+ (R08112, EC 1.3.1.25). Catalysed by dihydroxycyclohexadiene carboxylate dehydrogenase: QYM18_03975.
  4-Fluorocatechol <=> 3-Fluoro-cis,cis-muconate. 4-Fluorocatechol + Oxygen <=> 3-Fluoro-cis,cis-muconate (R08115, EC 1.13.11.1). Catalysed by catechol 1,2-dioxygenase: catA.
  3-Fluoro-cis,cis-muconate <=> 4-Fluoromuconolactone (R08116, EC 5.5.1.1). Catalysed by muconate cycloisomerase: QYM18_03965.
  4-Fluorobenzoate <=> 4-Fluorocyclohexadiene-cis,cis-1,2-diol-1-carboxylate. 4-Fluorobenzoate + NADH + H+ + Oxygen <=> 4-Fluorocyclohexadiene-cis,cis-1,2-diol-1-carboxylate + NAD+ (R08110, EC 1.14.12.10). Catalysed by benzoate/toluate 1,2-dioxygenase subunit alpha: benA; benzoate/toluate 1,2-dioxygenase subunit beta: benB; benzoate/toluate 1,2-dioxygenase reductase component: benC.
  4-Fluorocyclohexadiene-cis,cis-1,2-diol-1-carboxylate <=> 4-Fluorocatechol. 4-Fluorocyclohexadiene-cis,cis-1,2-diol-1-carboxylate + NAD+ <=> 4-Fluorocatechol + NADH + CO2 + H+ (R08113, EC 1.3.1.25). Catalysed by dihydroxycyclohexadiene carboxylate dehydrogenase: QYM18_03975.
  Linamarin <=> Acetone cyanohydrin. Linamarin + H2O <=> Acetone cyanohydrin + beta-D-Glucose (R10040, EC 3.2.1.21). Catalysed by beta-glucosidase: bglX.
  (S)-2-Aminobutanoate <=> 2-Oxobutanoate. (S)-2-Aminobutanoate + 2-Oxoglutarate <=> 2-Oxobutanoate + L-Glutamate (R10991, EC 2.6.1.42). Catalysed by branched-chain amino acid aminotransferase: QYM18_10530.
  (S)-2-Aminobutanoate <=> gamma-L-Glutamyl-L-2-aminobutyrate. ATP + L-Glutamate + (S)-2-Aminobutanoate <=> ADP + Orthophosphate + gamma-L-Glutamyl-L-2-aminobutyrate (R10993, EC 6.3.2.2). Catalysed by glutamate---cysteine ligase: gshA.
  gamma-L-Glutamyl-L-2-aminobutyrate <=> Ophthalmate. ATP + gamma-L-Glutamyl-L-2-aminobutyrate + Glycine <=> ADP + Orthophosphate + Ophthalmate (R10994, EC 6.3.2.3). Catalysed by glutathione synthase: gshB.
  Oxamate <=> Oxalate. Oxamate + H2O <=> Oxalate + Ammonia (R11617, EC 3.5.1.126). Catalysed by oxamate amidohydrolase: QYM18_08315.
  H. pylori KDO2-lipid IVA <=> Stearoyl-KDO2-lipid IVA. Octadecanoyl-[acyl-carrier protein] + H. pylori KDO2-lipid IVA <=> Stearoyl-KDO2-lipid IVA + Acyl-carrier protein (R12193, EC 2.3.1.-). Catalysed by Kdo2-lipid IVA lauroyltransferase/acyltransferase: QYM18_07770, QYM18_13855.
  Acyl-[acyl-carrier protein] <=> Acyl phosphate. Acyl-[acyl-carrier protein] + Orthophosphate <=> Acyl phosphate + Acyl-carrier protein (R12240, EC 2.3.1.274). Catalysed by phosphate acyltransferase: plsX (QYM18_15925).
  Daidzin <=> Daidzein. Daidzin + H2O <=> Daidzein + beta-D-Glucose (R13051, EC 3.2.1.21). Catalysed by beta-glucosidase: bglX.
  Acyl-[acyl-carrier protein] + Malonyl-[acyl-carrier protein] <=> 3-Oxoacyl-[acyl-carrier protein] + CO2 + Acyl-carrier protein (R02768, EC 2.3.1.179, 2.3.1.41). Catalysed by 3-oxoacyl-[acyl-carrier-protein] synthase I: fabB; 3-oxoacyl-[acyl-carrier-protein] synthase II: fabF.

## Other genes on the map
  ccoN (QYM18_18165): cytochrome-c oxidase, cbb3-type subunit I [K00404; EC 7.1.1.9]
  ccoN (QYM18_18185): cytochrome-c oxidase, cbb3-type subunit I [K00404; EC 7.1.1.9]
  ccoO (QYM18_18160): cytochrome-c oxidase, cbb3-type subunit II [K00405]
  ccoO (QYM18_18180): cytochrome-c oxidase, cbb3-type subunit II [K00405]
  ccoP (QYM18_18150): cytochrome-c oxidase, cbb3-type subunit III [K00406]
  ccoP (QYM18_18170): cytochrome-c oxidase, cbb3-type subunit III [K00406]
  QYM18_18155: CcoQ/FixQ family Cbb3-type cytochrome c oxidase assembly chaperone [K00407]
  QYM18_18175: CcoQ/FixQ family Cbb3-type cytochrome c oxidase assembly chaperone [K00407]
  petA (QYM18_12350): ubiquinol-cytochrome c reductase iron-sulfur subunit [K00411; EC 7.1.1.8]
  QYM18_12355: cytochrome bc complex cytochrome b subunit [K00412]
  QYM18_12360: cytochrome c1 [K00413]
  QYM18_06165: acyl-CoA desaturase [K00507; EC 1.14.19.1]
  atpB (QYM18_07630): F0F1 ATP synthase subunit A [K02108]
  QYM18_07620: F0F1 ATP synthase subunit B [K02109]
  atpE (QYM18_07625): F0F1 ATP synthase subunit C [K02110]
  atpA (QYM18_07610): F0F1 ATP synthase subunit alpha [K02111; EC 7.1.2.2, 7.2.2.1]
  atpD (QYM18_07600): F0F1 ATP synthase subunit beta [K02112; EC 7.1.2.2, 7.2.2.1]
  QYM18_07615: F0F1 ATP synthase subunit delta [K02113]
  QYM18_07595: F0F1 ATP synthase subunit epsilon [K02114]
  atpG (QYM18_07605): F0F1 ATP synthase subunit gamma [K02115]
  QYM18_08350: cytochrome c oxidase assembly protein [K02258]
  ctaD (QYM18_08345): cytochrome c oxidase subunit I [K02274; EC 7.1.1.9]
  coxB (QYM18_08340): cytochrome c oxidase subunit II [K02275; EC 7.1.1.9]
  coxB (QYM18_20200): cytochrome c oxidase subunit II [K02275; EC 7.1.1.9]
  QYM18_08355: cytochrome c oxidase subunit 3 [K02276; EC 7.1.1.9]
  cyoC (QYM18_15345): cytochrome o ubiquinol oxidase subunit III [K02299]
  cyoD (QYM18_15350): cytochrome o ubiquinol oxidase subunit IV [K02300]
  rfaC (QYM18_10540): lipopolysaccharide heptosyltransferase RfaC [K02841; EC 2.4.99.23]
  waaF (QYM18_10535): lipopolysaccharide heptosyltransferase II [K02843; EC 2.4.99.24]
  QYM18_10545: glycosyltransferase family 4 protein [K02844; EC 2.4.1.-]
  rfaP (QYM18_10550): lipopolysaccharide core heptose(I) kinase RfaP [K02848; EC 2.7.1.235]
  QYM18_12420: penicillin-binding protein 2 [K03587; EC 3.4.16.4]
  mtgA (QYM18_05410): monofunctional biosynthetic peptidoglycan transglycosylase [K03814; EC 2.4.99.28]
  QYM18_11620: NAD(P)/FAD-dependent oxidoreductase [K03885; EC 1.6.5.9]
  QYM18_19755: FAD-dependent oxidoreductase [K03885; EC 1.6.5.9]
  mrcB (QYM18_02385): penicillin-binding protein 1B [K05365; EC 2.4.99.28, 3.4.16.4]
  QYM18_10335: penicillin-binding protein 1A [K05366; EC 2.4.99.28, 3.4.16.4]
  pbpC (QYM18_11400): peptidoglycan glycosyltransferase PbpC [K05367; EC 2.4.99.28]
  mrdA (QYM18_03625): penicillin-binding protein 2 [K05515; EC 3.4.16.4]
  QYM18_03605: D-alanyl-D-alanine carboxypeptidase family protein [K07258; EC 3.4.16.4]
  dacB (QYM18_23650): D-alanyl-D-alanine carboxypeptidase/D-alanyl-D-alanine-endopeptidase [K07259; EC 3.4.16.4, 3.4.21.-]
  QYM18_22930: lysine N(6)-hydroxylase/L-ornithine N(5)-oxygenase family protein [K10531; EC 1.14.13.195, 1.14.13.196]
  ctaD (QYM18_20205): cytochrome c oxidase subunit I [K15408; EC 7.1.1.9]
  QYM18_11050: fatty acid desaturase [K22769; EC 1.14.19.-]
  QYM18_11045: ferredoxin reductase [K22770]

## Modules complete in this genome
  Valine/isoleucine biosynthesis, pyruvate => valine / 2-oxobutanoate => isoleucine (M00019)
  Serine biosynthesis, glycerate-3P => serine (M00020)
  Cysteine biosynthesis, serine => cysteine (M00021)
  Shikimate pathway, phosphoenolpyruvate + erythrose-4P => chorismate (M00022)
  Tryptophan biosynthesis, chorismate => tryptophan (M00023)
  Phenylalanine biosynthesis, chorismate => phenylpyruvate => phenylalanine (M00024)
  Riboflavin biosynthesis, plants and bacteria, GTP => riboflavin/FMN/FAD (M00125)
  Histidine biosynthesis, PRPP => histidine (M00026)
  De novo purine biosynthesis, PRPP + glutamine => IMP (M00048)
  Adenine ribonucleotide biosynthesis, IMP => ADP,ATP (M00049)
  Guanine ribonucleotide biosynthesis, IMP => GDP,GTP (M00050)
  Pyrimidine ribonucleotide biosynthesis, UMP => UDP/UTP,CDP/CTP (M00052)
  Cytochrome c oxidase, cbb3-type (M00156)
  Deoxyribonucleotide biosynthesis, ADP/GDP/CDP/UDP => dATP/dGTP/dCTP/dUTP (M00053)
  Tyrosine biosynthesis, chorismate => arogenate => tyrosine (M00040)
  beta-Oxidation, acyl-CoA synthesis (M00086)
  CMP-KDO biosynthesis, ribulose-5P => CMP-KDO (M00063)
  Tyrosine degradation, tyrosine => homogentisate (M00044)
  Histidine degradation, histidine => N-formiminoglutamate => glutamate (M00045)
  NADH:quinone oxidoreductase, prokaryotes (M00144)
  Succinate dehydrogenase, prokaryotes (M00149)
  Citrate cycle, first carbon oxidation, oxaloacetate => 2-oxoglutarate (M00010)
  Citrate cycle, second carbon oxidation, 2-oxoglutarate => oxaloacetate (M00011)
  Glycolysis, core module involving three-carbon compounds (M00002)
  Gluconeogenesis, oxaloacetate => fructose-6P (M00003)
  PRPP biosynthesis, ribose-5P => PRPP (M00005)
  NAD biosynthesis, aspartate => quinolinate => NAD (M00115)
  Ubiquinone biosynthesis, prokaryotes, chorismate (+ polyprenyl-PP) => ubiquinol (M00117)
  Glutathione biosynthesis, glutamate => glutathione (M00118)
  Pentose phosphate pathway, non-oxidative phase, fructose-6P => ribose-5P (M00007)
  Entner-Doudoroff pathway, glucose-6P => glyceraldehyde-3P + pyruvate (M00008)
  Citrate cycle (TCA cycle, Krebs cycle) (M00009)
  Proline biosynthesis, glutamate => proline (M00015)
  Lysine biosynthesis, succinyl-DAP pathway, aspartate => lysine (M00016)
  Threonine biosynthesis, aspartate => homoserine => threonine (M00018)
  Coenzyme A biosynthesis, pantothenate => CoA (M00120)
  Heme biosynthesis, plants and bacteria, glutamate => heme (M00121)
  Cobalamin biosynthesis, cobyrinate a,c-diamide => cobalamin (M00122)
  Biotin biosynthesis, pimeloyl-ACP/CoA => biotin (M00123)
  Pyridoxal phosphate biosynthesis, erythrose-4P => pyridoxal-P (M00124)
  Assimilatory sulfate reduction, sulfate => H2S (M00176)
  Cytochrome bc1 complex respiratory unit (M00151)
  Cytochrome c oxidase, prokaryotes (M00155)
  UDP-Glc biosynthesis, Glc => UDP-Glc (M00549)
  Betaine biosynthesis, choline => betaine (M00555)
  Glycine cleavage system (M00621)
  Cytochrome o ubiquinol oxidase (M00417)
  Assimilatory nitrate reduction, nitrate => ammonia (M00531)
  Benzoate degradation, benzoate => catechol / methylbenzoate => methylcatechol (M00551)
  Catechol ortho-cleavage, catechol => 3-oxoadipate (M00568)
  Isoleucine biosynthesis, threonine => 2-oxobutanoate => isoleucine (M00570)
  Pimeloyl-ACP biosynthesis, BioC-BioH pathway, malonyl-ACP => pimeloyl-ACP (M00572)
  F-type ATPase, prokaryotes and chloroplasts (M00157)
  Phosphate acetyltransferase-acetate kinase pathway, acetyl-CoA => acetate (M00579)
  Leucine biosynthesis, 2-oxoisovalerate => 2-oxoisocaproate (M00432)
  Fatty acid biosynthesis, initiation (M00082)
  Fatty acid biosynthesis, elongation (M00083)
  Pyruvate oxidation, pyruvate => acetyl-CoA (M00307)
  beta-Oxidation (M00087)
  Phosphatidylethanolamine (PE) biosynthesis, PA => PS => PE (M00093)
  Arginine biosynthesis, ornithine => arginine (M00844)
  Siroheme biosynthesis, glutamyl-tRNA => siroheme (M00846)
  dTDP-L-Rha biosynthesis, Glc-1P => dTDP-L-Rha (M00793)
  Arginine succinyltransferase pathway, arginine => glutamate (M00879)
  Lipoic acid biosynthesis, plants and bacteria, octanoyl-ACP => dihydrolipoyl-E2/H (M00881)
  Molybdenum cofactor biosynthesis, GTP => molybdenum cofactor (M00880)
  Pyrimidine deoxyribonucleotide biosynthesis, UDP => dTTP (M00938)
  Betaine degradation, bacteria, betaine => pyruvate (M00975)
  Proline degradation, proline => glutamate (M00970)
  Guanine ribonucleotide degradation, GMP => Urate (M00959)
  UDP-GlcNAc biosynthesis, prokaryotes, Fru-6P => UDP-GlcNAc (M00909)
  Adenine ribonucleotide degradation, AMP => Urate (M00958)
  Ectoine degradation, ectoine => aspartate (M00919)
  UDP-MurNAc biosynthesis, Fru-6P => UDP-MurNAc (M00995)
  PreQ1 biosynthesis, GTP => 7-Aminomethyl-7-deazaguanine (M00988)
  UDP-ManNAcA biosynthesis, UDP-GlcNAc => UDP-ManNAcA (M01014)
  UDP-MurNAc biosynthesis, anhMurNAc => UDP-MurNAc (M00996)
  Methylcitrate cycle (M00982)
  GDP-Man biosynthesis, Fru-6P => GDP-Man (M01000)
